# RNA polymerase - Acinetobacter sp. TTH0-4
KEGG pathway att03020
Organism: Acinetobacter sp. TTH0-4 (Prokaryotes > Bacteria > other Gammaproteobacteria > Acinetobacter)
Projected from a reference pathway through KEGG orthologs, so not all of it need apply to this organism.
Only part of this genome's gene assignments is listed here.
Class: Genetic Information Processing > Transcription

[Genes]
- AMQ28_10310: DNA-directed RNA polymerase subunit alpha [K03040; EC 2.7.7.6]
- rpoB (AMQ28_09425): DNA-directed RNA polymerase subunit beta [K03043; EC 2.7.7.6]
- AMQ28_09430: DNA-directed RNA polymerase subunit beta' [K03046; EC 2.7.7.6]
- AMQ28_09830: DNA-directed RNA polymerase subunit omega [K03060; EC 2.7.7.6]
